Reactions with no subsystem in Lactobacillus rhamnosus (strain Lc 705) (part 2 of 3)
Subsystem of Path2Models BMID000000141617, a genome-scale metabolic model of Lactobacillus rhamnosus (strain Lc 705). It holds 418 reactions and 324 genes.

145. MNXR49847_i, EC 1.6.5.10
   H(+) + an electron-transfer-related quinone + NADPH ⇌ NADP(+) + an electron-transfer-related quinol  (intracellular)
   Genes: MetaCyc_GHIC_797_MONOMER or MetaCyc_GHIC_1200_MONOMER

146. MNXR49244_i, EC 1.1.5.-
   pyruvate + an electron-transfer-related quinol ⇌ an electron-transfer-related quinone + (R)-lactate  (intracellular)
   Genes: MetaCyc_GHIC_1999_MONOMER

147. MNXR59012_i, EC 1.3.1.88
   H(+) + uracil17 in tRNA + NADPH ⇌ 5,6-dihydrouracil17 in tRNA + NADP(+)  (intracellular)
   Genes: MetaCyc_GHIC_1655_MONOMER

148. MNXR57514_i, EC 1.3.1.88
   H(+) + uracil16 in tRNA + NADPH ⇌ 5,6-dihydrouracil16 in tRNA + NADP(+)  (intracellular)
   Genes: MetaCyc_GHIC_1655_MONOMER

149. MNXR5632_i, EC 1.1.1.-, 1.1.1.42
   H(+) + oxalatosuccinate(3-) + NADPH ⇌ D-threo-isocitrate(3-) + NADP(+)  (intracellular)

150. MNXR444_i, EC 4.2.1.3
   H2O + cis-aconitate(3-) ⇌ D-threo-isocitrate(3-)  (intracellular)

151. MNXR3069_i, EC 1.1.1.42
   D-threo-isocitrate(3-) + NADP(+) ⇌ CO(2) + 2-oxoglutarate + NADPH  (intracellular)

152. MNXR61606_i, EC 2.6.1.57
   2-oxoglutarate + aromatic amino acid ⇌ L-glutamate + an aromatic oxo-acid  (intracellular)
   Genes: MetaCyc_GHIC_1428_MONOMER

153. MNXR37110_i, EC 6.3.2.17
   ATP + an N10-formyl-tetrahydrofolate + L-glutamate ⇌ ADP + an N10-formyl-tetrahydrofolate + phosphate  (intracellular)

154. MNXR37935_i, EC 6.3.2.17
   a 5,10-methylene-tetrahydrofolate + ATP + L-glutamate ⇌ a 5,10-methylene-tetrahydrofolate + ADP + phosphate  (intracellular)

155. MNXR37108_i, EC 6.3.2.17
   a tetrahydrofolate-glutamate + ATP + L-glutamate ⇌ a tetrahydrofolate-glutamate + ADP + phosphate  (intracellular)
   Genes: MetaCyc_GHIC_1708_MONOMER

156. L-glutamate:ferredoxin oxidoreductase (deaminating), EC 1.4.7.1
   3 H(+) + NH4(+) + 2 reduced ferredoxin + 2-oxoglutarate ⇌ 2 oxidized ferredoxin + H2O + L-glutamate  (intracellular)
   Genes: MetaCyc_GHIC_1808_MONOMER or MetaCyc_GHIC_1809_MONOMER
   KEGG R10086

157. MNXR24112_i, EC 1.2.4.1
   H(+) + pyruvate + a [pyruvate dehydrogenase E2 protein] N6-lipoyl-L-lysine ⇌ CO(2) + a [pyruvate dehydrogenase E2 protein] N6-S-acetyldihydrolipoyl-L-lysine  (intracellular)
   Genes: MetaCyc_GHIC_2261_MONOMER or MetaCyc_GHIC_2262_MONOMER

158. MNXR62612_i
   Thiamine diphosphate + a [pyruvate dehydrogenase E2 protein] N6-S-acetyldihydrolipoyl-L-lysine ⇌ a [pyruvate dehydrogenase E2 protein] N6-lipoyl-L-lysine + 2-Hydroxyethyl-ThPP  (intracellular)
   Genes: MetaCyc_GHIC_2261_MONOMER or MetaCyc_GHIC_2262_MONOMER

159. MNXR24110_i, EC 1.8.1.4
   H(+) + NADH(2-) + a [pyruvate dehydrogenase E2 protein] N6-lipoyl-L-lysine ⇌ a [pyruvate dehydrogenase E2 protein] N6-dihydrolipoyl-L-lysine + NAD(+)  (intracellular)
   Genes: MetaCyc_GHIC_2264_MONOMER

160. MNXR24111_i, EC 2.3.1.12
   CoA + a [pyruvate dehydrogenase E2 protein] N6-S-acetyldihydrolipoyl-L-lysine ⇌ a [pyruvate dehydrogenase E2 protein] N6-dihydrolipoyl-L-lysine + acetyl-CoA(4-)  (intracellular)
   Genes: MetaCyc_GHIC_2263_MONOMER

161. MNXR19372_i, EC 2.3.1.128
   CoA + a ribosomal protein-N-acetyl-L-alanine ⇌ acetyl-CoA(4-) + a ribosomal protein-L-alanine  (intracellular)
   Genes: MetaCyc_GHIC_2947_MONOMER

162. MNXR63875_i, EC 6.4.1.2
   a biotinylated [BCCP dimer] + malonyl-CoA ⇌ a carboxylated-biotinylated [BCCP dimer] + acetyl-CoA(4-)  (intracellular)

163. MNXR20175_i, EC 6.3.4.14
   H(+) + a carboxylated-biotinylated [BCCP dimer] + ADP + phosphate ⇌ ATP + bicarbonate + a biotinylated [BCCP dimer]  (intracellular)
   Genes: MetaCyc_GHIC_1390_MONOMER

164. MNXR22800_i
   2 a biotinylated [BCCP monomer] ⇌ a biotinylated [BCCP dimer]  (intracellular)

165. NADH:hydrogen-peroxide oxidoreductase, EC 1.11.1.1, 1.11.1.2, 1.11.1.5, 1.11.1.6, 1.11.1.7
   2 H2O + NAD(+) ⇌ H(+) + NADH(2-) + hydrogen peroxide  (intracellular)
   Genes: MetaCyc_GHIC_2185_MONOMER
   KEGG R00090

166. MNXR22349_i
   NADH(2-) + H2O ⇌ (6R)-6beta-hydroxy-1,4,5,6-tetrahydronicotinamide adenine dinucleotide  (intracellular)

167. MNXR22348_i
   NADH(2-) + H2O ⇌ (6S)-6beta-hydroxy-1,4,5,6-tetrahydronicotinamide adenine dinucleotide  (intracellular)

168. MNXR37188_i, EC 1.1.1.57
   H(+) + NADH(2-) + keto-D-fructuronate ⇌ D-mannonate + NAD(+)  (intracellular)
   Genes: MetaCyc_GHIC_2775_MONOMER

169. Dihydrolipoamide:NAD+ oxidoreductase, EC 1.8.1.4
   H(+) + NADH(2-) + lipoamide ⇌ (R)-dihydrolipoamide + NAD(+)  (intracellular)
   Genes: MetaCyc_GHIC_2264_MONOMER
   KEGG R01698

170. R04049, EC 1.1.1.125
   H(+) + NADH(2-) + 3-dehydro-2-deoxy-D-gluconate ⇌ 2-deoxy-D-gluconate + NAD(+)  (intracellular)
   Genes: MetaCyc_GHIC_1966_MONOMER
   KEGG R04049

171. MNXR37199_i, EC 1.1.1.18
   H(+) + NADH(2-) + 2D-2,3,5/4,6-pentahydroxycyclohexanone ⇌ myo-inositol + NAD(+)  (intracellular)
   Genes: MetaCyc_GHIC_1934_MONOMER or MetaCyc_GHIC_1935_MONOMER

172. MNXR21503_i
   H(+) + NADH(2-) + 3-dehydrocholate ⇌ isocholate + NAD(+)  (intracellular)

173. MNXR37190_i, EC 1.1.1.17
   H(+) + NADH(2-) + beta-D-fructofuranose 6-phosphate(2-) ⇌ NAD(+) + D-mannitol 1-phosphate  (intracellular)
   Genes: MetaCyc_GHIC_2128_MONOMER

174. 3alpha,7alpha,12alpha-Trihydroxy-5beta-cholanate:NAD+ 7-oxidoreductase, EC 1.1.1.159
   H(+) + NADH(2-) + 3alpha,12alpha-dihydroxy-7-oxo-5beta-cholanate ⇌ cholate + NAD(+)  (intracellular)
   Genes: MetaCyc_GHIC_1682_MONOMER
   KEGG R02792

175. 3alpha,7alpha,12alpha-trihydroxy-5beta-cholanate:NADP+ 12-oxidoreductase, EC 1.1.1.176
   H(+) + 3alpha,7alpha-dihydroxy-12-oxo-5beta-cholanate + NADPH ⇌ cholate + NADP(+)  (intracellular)
   KEGG R02793

176. MNXR21502_i, EC 1.1.1.-
   H(+) + NADH(2-) + 3-dehydrocholate ⇌ cholate + NAD(+)  (intracellular)

177. 3-methyl-2-oxobutanoate:NAD+ oxidoreductase (CoA-mehtylpropanoylating), EC 1.2.1.25
   CoA + 3-methyl-2-oxobutanoate + NAD(+) ⇌ NADH(2-) + CO(2) + isobutyryl-CoA  (intracellular)
   Genes: MetaCyc_GHIC_2262_MONOMER
   KEGG R01210

178. MNXR61463_i, EC 1.2.4.4
   H(+) + 3-methyl-2-oxobutanoate + an [apo BCAA dehydrogenase E2 protein] N6-lipoyl-L-lysine ⇌ an [apo BCAA dehydrogenase E2 protein] N6-S-[2-methylpropanoyl]dihydrolipoyl-L-lysine + CO(2)  (intracellular)

179. MNXR19382_i, EC 2.3.1.168
   isobutyryl-CoA + an [apo BCAA dehydrogenase E2 protein] N6-dihydrolipoyl-L-lysine ⇌ an [apo BCAA dehydrogenase E2 protein] N6-S-[2-methylpropanoyl]dihydrolipoyl-L-lysine + CoA  (intracellular)

180. MNXR23978_i, EC 4.1.1.87
   H(+) + a malonate decarboxylase (malonyl form) ⇌ CO(2) + a malonate decarboxylase (acetyl form)  (intracellular)

181. MNXR23977_i, EC 2.3.1.187
   malonate(2-) + a malonate decarboxylase (acetyl form) ⇌ acetate + a malonate decarboxylase (malonyl form)  (intracellular)

182. MNXR63809_i, EC 2.3.1.-
   holo-[acyl-carrier protein] + malonyl-CoA ⇌ CoA + a malonate decarboxylase (malonyl form)  (intracellular)
   Genes: MetaCyc_GHIC_1677_MONOMER

183. MNXR20389_i, EC 1.4.4.2
   glycine + a [glycine-cleavage complex H protein] N6-lipoyl-L-lysine ⇌ a [glycine-cleavage complex H protein] N6-aminomethyldihydrolipoyl-L-lysine + CO(2)  (intracellular)

184. MNXR20390_i, EC 2.1.2.10
   a [glycine-cleavage complex H protein] N6-aminomethyldihydrolipoyl-L-lysine + (6S)-5,6,7,8-tetrahydrofolate ⇌ a [glycine-cleavage complex H protein] N6-dihydrolipoyl-L-lysine + NH4(+) + (6R)-5,10-methylenetetrahydrofolate  (intracellular)

185. MNXR23378_i, EC 1.8.1.4
   H(+) + NADH(2-) + a [glycine-cleavage complex H protein] N6-lipoyl-L-lysine ⇌ a [glycine-cleavage complex H protein] N6-dihydrolipoyl-L-lysine + NAD(+)  (intracellular)
   Genes: MetaCyc_GHIC_2264_MONOMER

186. L-Histidinol:NAD+ oxidoreductase, EC 1.1.1.23
   3 H(+) + 2 NADH(2-) + L-histidine zwitterion ⇌ L-histidinol(1+) + H2O + 2 NAD(+)  (intracellular)
   Genes: MetaCyc_GHIC_1878_MONOMER
   KEGG R01158

187. MNXR22918_i, EC 1.8.1.4
   H(+) + NADH(2-) + an [apo BCAA dehydrogenase E2 protein] N6-lipoyl-L-lysine ⇌ an [apo BCAA dehydrogenase E2 protein] N6-dihydrolipoyl-L-lysine + NAD(+)  (intracellular)
   Genes: MetaCyc_GHIC_2264_MONOMER

188. MNXR22917_i, EC 1.8.1.4
   H(+) + NADH(2-) + a [2-oxoglutarate dehydrogenase E2 protein] N6-lipoyl-L-lysine ⇌ a [2-oxoglutarate dehydrogenase E2 protein] N6-dihydrolipoyl-L-lysine + NAD(+)  (intracellular)
   Genes: MetaCyc_GHIC_2264_MONOMER

189. MNXR61473_i, EC 1.8.1.4
   H(+) + NADH(2-) + a [lipoyl-carrier protein] N6-lipoyl-L-lysine ⇌ a [lipoyl-carrier protein] N6-dihydrolipoyl-L-lysine + NAD(+)  (intracellular)
   Genes: MetaCyc_GHIC_2264_MONOMER

190. R09093
   (6R)-5,10-methylenetetrahydrofolate + H2O ⇌ formaldehyde + (6S)-5,6,7,8-tetrahydrofolate  (intracellular)
   KEGG R09093

191. MNXR62026_i, EC 2.1.2.9
   (6S)-5,6,7,8-tetrahydrofolate + N-formylmethionyl-tRNA(fMet) ⇌ 10-formyltetrahydrofolate(2-) + L-methionyl-tRNA(fMet)  (intracellular)
   Genes: MetaCyc_GHIC_1705_MONOMER

192. MNXR21397_i, EC 6.3.1.-
   H(+) + diphosphate(3-) + N-acetylmuramoyl-L-alanyl-D-isoglutaminyl-N-(β-D-asparaginyl)-L-lysyl-D-alanyl-D-alanine-diphosphoundecaprenyl-N-acetylglucosamine + AMP ⇌ N-acetylmuramoyl-L-alanyl-D-isoglutaminyl-N-(β-D-asparatyl)-L-lysyl-D-alanyl-D-alanine-diphosphoundecaprenyl-N-acetylglucosamine + NH4(+) + ATP  (intracellular)
   Genes: MetaCyc_GHIC_1441_MONOMER

193. Monocarboxylic acid amide amidohydrolase, EC 3.5.1.4
   H2O + monocarboxylic acid amide ⇌ H(+) + NH4(+) + fatty acid anion  (intracellular)
   Genes: MetaCyc_GHIC_1415_MONOMER
   KEGG R03909

194. Acyl-CoA hydrolase, EC 3.1.2.18, 3.1.2.19, 3.1.2.20
   H2O + acyl-CoA ⇌ H(+) + CoA + fatty acid anion  (intracellular)
   Genes: MetaCyc_GHIC_2923_MONOMER
   KEGG R00383

195. Acyl phosphate phosphohydrolase, EC 3.6.1.7
   H(+) + fatty acid anion + phosphate ⇌ acyl monophosphate + H2O  (intracellular)
   Genes: MetaCyc_GHIC_1398_MONOMER
   KEGG R00539

196. MNXR63417_i, EC 3.1.2.14
   H2O + acyl-[acyl-carrier protein] ⇌ fatty acid anion + holo-[acyl-carrier protein]  (intracellular)
   Genes: MetaCyc_GHIC_1687_MONOMER

197. MNXR36854_i, EC 3.1.2.14
   H2O + an oleoyl-[acp] ⇌ oleate + holo-[acyl-carrier protein]  (intracellular)

198. MNXR37885_i, EC 2.3.1.41
   CO(2) + a 3-oxo-palmitoyl-[acp] + holo-[acyl-carrier protein] ⇌ a myristoyl-[acp] + a malonyl-[acp]  (intracellular)

199. MNXR22988_i, EC 6.2.1.3
   diphosphate(3-) + AMP + acyl-CoA ⇌ CoA + ATP + oleate  (intracellular)
   Genes: MetaCyc_GHIC_1377_MONOMER

200. MNXR62024_i, EC 1.3.8.-
   H(+) + isobutyryl-CoA + FAD ⇌ H(+) + FADH2 + methylacrylyl-CoA  (intracellular)

201. MNXR62029_i, EC 4.2.1.17
   H2O + methylacrylyl-CoA ⇌ 3-hydroxy-2-methylpropanoyl-CoA(4-)  (intracellular)

202. 3-Hydroxy-2-methylpropanoyl-CoA hydrolase, EC 3.1.2.4
   H(+) + CoA + 3-hydroxy-2-isobutyrate ⇌ 3-hydroxy-2-methylpropanoyl-CoA(4-) + H2O  (intracellular)
   KEGG R03352

203. MNXR63284_i, EC 1.1.1.36
   H(+) + NADPH + acetoacetyl-CoA ⇌ (R)-3-hydroxybutanoyl-CoA(4-) + NADP(+)  (intracellular)
   Genes: MetaCyc_GHIC_1682_MONOMER

204. 12beta-hydroxysteroid:NADP+ 12-oxidoreductase, EC 1.1.1.238
   H(+) + 3alpha,7alpha-dihydroxy-12-oxo-5beta-cholanate + NADPH ⇌ 3alpha,7alpha,12beta-trihydroxy-5beta-cholanate + NADP(+)  (intracellular)
   KEGG R03495

205. MNXR9994_i, EC 1.1.1.201
   H(+) + 3alpha,12alpha-dihydroxy-7-oxo-5beta-cholanate + NADPH ⇌ 7-epicholate + NADP(+)  (intracellular)

206. MNXR62095_i, EC 1.1.1.-
   H(+) + NADPH + L-sorbose 1-phosphate ⇌ NADP(+) + D-sorbitol-6-phosphate  (intracellular)
   Genes: MetaCyc_GHIC_2627_MONOMER

207. 5,6,7,8-tetrahydropteridine:NADP+ oxidoreductase, EC 1.5.1.34
   H(+) + 6,7-dihydropteridine + NADPH ⇌ 5,6,7,8-tetrahydropteridine + NADP(+)  (intracellular)
   Genes: MetaCyc_GHIC_2175_MONOMER
   KEGG R07355

208. MNXR23878_i, EC 1.1.1.100
   H(+) + NADPH + a 3-oxo-myristoyl-[acp] ⇌ NADP(+) + an (3R)-3-hydroxymyristoyl-[acp]  (intracellular)

209. MNXR23879_i, EC 4.2.1.59
   H2O + a trans tetradec-2-enoyl-[acp] ⇌ an (3R)-3-hydroxymyristoyl-[acp]  (intracellular)
   Genes: MetaCyc_GHIC_1685_MONOMER or MetaCyc_GHIC_1686_MONOMER

210. MNXR23868_i, EC 1.1.1.100
   H(+) + NADPH + a 3-oxo-octanoyl-[acp] ⇌ a (R)-3-hydroxyoctanoyl-[acp] + NADP(+)  (intracellular)

211. MNXR23892_i, EC 1.1.1.100
   H(+) + a 3-oxo-cis-vaccenoyl-[acp] + NADPH ⇌ a (R)-3-hydroxy-cis-vaccenoyl-[acp] + NADP(+)  (intracellular)

212. MNXR23874_i, EC 1.1.1.100
   H(+) + NADPH + a 3-oxo-dodecanoyl-[acp] ⇌ a (R)-3-hydroxydodecanoyl-[acp] + NADP(+)  (intracellular)

213. MNXR24132_i, EC 1.3.1.10
   H(+) + a trans-Δ3-cis-Δ5-dodecenoyl-[acp] + NADPH ⇌ a cis-Δ5-dodecenoyl-[acp] + NADP(+)  (intracellular)

214. MNXR23882_i, EC 1.1.1.100
   H(+) + NADPH + a 3-oxo-palmitoyl-[acp] ⇌ an (R)-3-hydroxypalmitoyl-[acp] + NADP(+)  (intracellular)

215. MNXR23871_i, EC 1.1.1.100
   H(+) + NADPH + a 3-oxo-decanoyl-[acp] ⇌ NADP(+) + an (R)-3-hydroxydecanoyl-[acp]  (intracellular)

216. FABAUNSATDEHYDR-RXN
   an (R)-3-hydroxydecanoyl-[acp] ⇌ a trans-Δ2-decenoyl-[acp] + H2O  (intracellular)

217. MNXR20037_i, EC 5.3.3.14
   a cis-Δ3-decenoyl-[acp] ⇌ a trans-Δ2-decenoyl-[acp]  (intracellular)

218. MNXR23932_i, EC 1.1.1.100
   H(+) + a 3-oxo-stearoyl-[acp] + NADPH ⇌ a (R)-3-hydroxystearoyl-[acp] + NADP(+)  (intracellular)

219. MNXR19616_i, EC 1.1.1.100
   H(+) + NADPH + a 3-oxoacyl-[acp] ⇌ NADP(+) + a (3R)-3-hydroxyacyl-[acyl-carrier protein]  (intracellular)
   Genes: MetaCyc_GHIC_1679_MONOMER or MetaCyc_GHIC_1680_MONOMER or MetaCyc_GHIC_1682_MONOMER

220. MNXR19611_i, EC 4.2.1.59
   H2O + a trans-2-enoyl-[acyl-carrier protein] ⇌ a (3R)-3-hydroxyacyl-[acyl-carrier protein]  (intracellular)

221. MNXR23864_i, EC 1.1.1.100
   H(+) + NADPH + a 3-oxo-hexanoyl-[acp] ⇌ an (R)-3-hydroxyhexanoyl-[acp] + NADP(+)  (intracellular)

222. 2-Acetolactate pyruvate-lyase (carboxylating), EC 2.2.1.6
   pyruvate + 2-Hydroxyethyl-ThPP ⇌ H(+) + 2-acetyllactate + Thiamine diphosphate  (intracellular)
   Genes: LC705_01885
   KEGG R03050, R04672

223. MNXR57101_i, EC 2.7.6.2
   H(+) + AMP + Thiamine diphosphate ⇌ ATP + thiamine(1+)  (intracellular)
   Genes: MetaCyc_GHIC_2694_MONOMER

224. MNXR61965_i, EC 5.3.1.12
   keto-D-fructuronate ⇌ D-glucuronate  (intracellular)
   Genes: MetaCyc_GHIC_2773_MONOMER

225. 2'-Deoxyribonucleoside diphosphate:oxidized-thioredoxin 2'-oxidoreductase, EC 1.17.4.1
   thioredoxin + ribonucleoside diphosphate ⇌ thioredoxin disulfide + H2O + 2'-deoxyribonucleoside diphosphate  (intracellular)
   Genes: MetaCyc_GHIC_2187_MONOMER or MetaCyc_GHIC_2188_MONOMER
   KEGG R04294

226. MNXR63945_i, EC 3.1.7.2
   H(+) + diphosphate(3-) + GTP ⇌ H(+) + guanosine 3'-diphosphate 5'-triphosphate + H2O  (intracellular)
   Genes: MetaCyc_GHIC_2460_MONOMER

227. MNXR62383_i, EC 2.5.1.-
   Geranylgeranyl diphosphate + 3 Isopentenyl diphosphate ⇌ 3 diphosphate(3-) + all-trans-Heptaprenyl diphosphate  (intracellular)
   Genes: MetaCyc_GHIC_1090_MONOMER

228. MNXR24126_i
   diphosphate(3-) + AMP + a tRNA 2-thiouridine34 + a [TusE sulfur carrier protein]-L-cysteine ⇌ a tRNA uridine34 + a [TusE sulfur carrier protein]-S-sulfanylcysteine + ATP  (intracellular)
   Genes: MetaCyc_GHIC_2105_MONOMER

229. MNXR63932_i, EC 2.7.7.41
   H(+) + a 1,2-diacylglycerol-3-phosphate + CTP(3-) ⇌ diphosphate(3-) + a CDP-2,3,4-saturated-diacylglycerol  (intracellular)
   Genes: MetaCyc_GHIC_1505_MONOMER

230. diphosphate phosphohydrolase, EC 3.6.1.1
   H(+) + 2 phosphate ⇌ diphosphate(3-) + H2O  (intracellular)
   Genes: MetaCyc_GHIC_2332_MONOMER
   KEGG R00004

231. MNXR2041_i, EC 6.2.1.2, 6.2.1.3
   diphosphate(3-) + AMP + octanoyl-CoA(4-) ⇌ CoA + ATP + octanoate  (intracellular)
   Genes: MetaCyc_GHIC_1377_MONOMER

232. MNXR36946_i, EC 3.6.1.19
   H2O + ribonucleoside triphosphate ⇌ H(+) + diphosphate(3-) + a nucleoside monophosphate  (intracellular)
   Genes: MetaCyc_GHIC_740_MONOMER

233. MNXR61655_i, EC 3.1.26.4
   H2O + a RNA-DNA hybrid ⇌ DNA + a nucleoside monophosphate  (intracellular)
   Genes: MetaCyc_GHIC_2500_MONOMER

234. MNXR36846_i, EC 3.1.11.2
   DNA ⇌ DNA + a nucleoside monophosphate  (intracellular)
   Genes: MetaCyc_GHIC_1676_MONOMER

235. 5'-ribonucleotide phosphohydrolase, EC 3.1.3.31, 3.1.3.5
   H2O + a nucleoside monophosphate ⇌ ribonucleoside + phosphate  (intracellular)
   Genes: MetaCyc_GHIC_744_MONOMER
   KEGG R07297

236. MNXR38001_i, EC 3.1.13.5
   a tRNA precursor with a 5' extension and a short 3' extension ⇌ a tRNA precursor with a 5' extension + a nucleoside monophosphate  (intracellular)

237. MNXR37999_i, EC 2.7.7.56
   ribonucleoside diphosphate + a tRNA precursor with a 5' extension ⇌ a tRNA precursor with a 5' extension and a short 3' extension + phosphate  (intracellular)

238. MNXR37998_i, EC 3.1.13.1
   a tRNA precursor with a 5' extension and a long 3' trailer ⇌ a tRNA precursor with a 5' extension and a short 3' extension + a nucleoside monophosphate  (intracellular)
   Genes: MetaCyc_GHIC_2504_MONOMER

239. MNXR24313_i, EC 3.1.26.12
   a polycistronic tRNA precursor ⇌ a tRNA precursor with a 5' extension and a short 3' extension + a polycistronic tRNA precursor  (intracellular)
   Genes: MetaCyc_GHIC_2504_MONOMER

240. MNXR19665_i, EC 3.1.26.5
   a tRNA precursor with a 5' extension and a short 3' extension ⇌ a single-stranded RNA + a tRNA precursor with a short 3' extension  (intracellular)
   Genes: MetaCyc_GHIC_2502_MONOMER or MetaCyc_GHIC_2504_MONOMER

241. MNXR24322_i, EC 3.1.26.12
   5S rRNA + 2 a single-stranded RNA ⇌ 9S rRNA  (intracellular)
   Genes: MetaCyc_GHIC_2504_MONOMER

242. MNXR24321_i, EC 3.1.26.12
   RNase E mRNA processing substrate ⇌ RNase E processing product mRNA + a single-stranded RNA  (intracellular)
   Genes: MetaCyc_GHIC_2504_MONOMER

243. MNXR24308_i, EC 3.1.26.5
   a tRNA precursor with a 5' extension ⇌ a single-stranded RNA + an uncharged tRNA  (intracellular)
   Genes: MetaCyc_GHIC_2504_MONOMER

244. MNXR19661_i, EC 3.1.26.12
   RNase E degradation substrate mRNA ⇌ a single-stranded RNA  (intracellular)
   Genes: MetaCyc_GHIC_2504_MONOMER

245. MNXR19663_i, EC 3.1.26.3
   RNase III mRNA processing substrate ⇌ RNase III processing product mRNA + 2 a single-stranded RNA  (intracellular)
   Genes: MetaCyc_GHIC_2497_MONOMER or MetaCyc_GHIC_2504_MONOMER or MetaCyc_GHIC_2834_MONOMER

246. MNXR24323_i, EC 3.1.26.12
   RNase G degradation substrate mRNA ⇌ 2 a single-stranded RNA  (intracellular)
   Genes: MetaCyc_GHIC_2504_MONOMER

247. MNXR38002_i, EC 3.1.13.5
   a tRNA precursor with a short 3' extension ⇌ an uncharged tRNA + a nucleoside monophosphate  (intracellular)

248. MNXR38000_i, EC 2.7.7.56
   ribonucleoside diphosphate + an uncharged tRNA ⇌ a tRNA precursor with a short 3' extension + phosphate  (intracellular)

249. MNXR36848_i, EC 3.1.13.1
   a nucleoside monophosphate ⇌ RNase II degradation substrate mRNA  (intracellular)
   Genes: MetaCyc_GHIC_2504_MONOMER

250. MNXR37948_i, EC 3.1.11.-
   DNA ⇌ a nucleoside monophosphate  (intracellular)
   Genes: MetaCyc_GHIC_1623_MONOMER or MetaCyc_GHIC_1647_MONOMER

251. MNXR37944_i, EC 3.1.13.1
   a tRNA precursor with a 5' extension and a long 3' trailer ⇌ a tRNA precursor with a 5' extension + a nucleoside monophosphate  (intracellular)
   Genes: MetaCyc_GHIC_2504_MONOMER

252. MNXR61637_i, EC 3.1.11.6
   H2O + single-stranded DNA ⇌ a single-stranded oligodeoxyribonucleotide + a nucleoside monophosphate  (intracellular)
   Genes: MetaCyc_GHIC_2815_MONOMER or MetaCyc_GHIC_2816_MONOMER

253. MNXR24306_i, EC 3.1.26.12
   a polycistronic tRNA precursor ⇌ a polycistronic tRNA precursor + a tRNA precursor with a 5' extension and a long 3' trailer  (intracellular)
   Genes: MetaCyc_GHIC_2504_MONOMER

254. MNXR36914_i, EC 3.2.2.23
   DNA + 2,6-diamino-5-formamido-4-hydroxypyrimidine ⇌ a DNA containing ring-opened 7-methylguanine + H2O  (intracellular)
   Genes: MetaCyc_GHIC_2147_MONOMER

255. MNXR61738_i, EC 3.2.2.21
   DNA + an alkylated nucleobase ⇌ an alkylated DNA + H2O  (intracellular)
   Genes: MetaCyc_GHIC_2111_MONOMER

256. Deoxynucleoside triphosphate:DNA deoxynucleotidyltransferase, EC 2.7.7.31, 2.7.7.49, 2.7.7.7
   2'-deoxyribonucleoside triphosphate + DNA ⇌ diphosphate(3-) + DNA  (intracellular)
   Genes: MetaCyc_GHIC_369_MONOMER or MetaCyc_GHIC_1623_MONOMER or MetaCyc_GHIC_1640_MONOMER or MetaCyc_GHIC_1641_MONOMER or MetaCyc_GHIC_1646_MONOMER or MetaCyc_GHIC_1648_MONOMER or MetaCyc_GHIC_1890_MONOMER or MetaCyc_GHIC_1891_MONOMER or MetaCyc_GHIC_2325_MONOMER or MetaCyc_GHIC_2326_MONOMER or MetaCyc_GHIC_2327_MONOMER
   KEGG R00379

257. GTP:GTP guanylyltransferase, EC 2.7.7.65
   2 diphosphate(3-) + c-di-GMP(2-) ⇌ 2 GTP  (intracellular)
   Genes: MetaCyc_GHIC_1016_MONOMER
   KEGG R08057

258. MNXR14612_i, EC 2.7.7.48, 2.7.7.6
   diphosphate(3-) + RNA ⇌ RNA + ribonucleoside triphosphate  (intracellular)
   Genes: MetaCyc_GHIC_1214_MONOMER or MetaCyc_GHIC_1923_MONOMER or MetaCyc_GHIC_2542_MONOMER or MetaCyc_GHIC_2543_MONOMER or MetaCyc_GHIC_2544_MONOMER

259. MNXR61660_i, EC 3.1.27.1, 3.1.27.5
   RNA + H2O ⇌ a 3' phosphooligonucleotide + nucleoside 3'-phosphate  (intracellular)
   Genes: MetaCyc_GHIC_2504_MONOMER

260. Nucleoside-2',3'-cyclic-phosphate 3'-nucleotidohydrolase, EC 3.1.4.16
   H2O + a nucleoside 2',3'-cyclic phosphate ⇌ H(+) + nucleoside 3'-phosphate  (intracellular)
   Genes: MetaCyc_GHIC_2860_MONOMER
   KEGG R03423

261. ATP:nucleoside-diphosphate phosphotransferase, EC 2.7.4.6
   H(+) + ATP + ribonucleoside diphosphate ⇌ ribonucleoside triphosphate + ADP  (intracellular)
   Genes: MetaCyc_GHIC_2173_MONOMER
   KEGG R00331

262. MNXR63196_i, EC 6.3.4.19
   2 H(+) + diphosphate(3-) + AMP + a [tRNAIle2]-2-lysidine34 ⇌ a [tRNAIle2]-cytidine34 + ATP + L-lysinium(1+)  (intracellular)
   Genes: MetaCyc_GHIC_1195_MONOMER

263. MNXR61858_i, EC 6.2.1.3
   diphosphate(3-) + AMP + a 2,3,4-saturated fatty acyl CoA ⇌ CoA + ATP + a 2,3,4-saturated fatty acid  (intracellular)
   Genes: MetaCyc_GHIC_1377_MONOMER

264. MNXR63935_i, EC 2.5.1.75
   Dimethylallyl diphosphate + polynucleotide ⇌ diphosphate(3-) + a tRNA containing N6-dimethylallyladenosine  (intracellular)
   Genes: MetaCyc_GHIC_2096_MONOMER

265. MNXR20176_i, EC 6.3.4.15
   a biotinylated [BCCP monomer] + diphosphate(3-) + AMP ⇌ a [biotin-carboxyl-carrier protein monomer] + ATP + biotin  (intracellular)

266. MNXR61616_i, EC 2.7.7.61
   2 H(+) + a citrate lyase apo-[acyl-carrier protein] + 2'-(5''-triphosphoribosyl)-3'-dephospho-CoA ⇌ diphosphate(3-) + a citrate lyase holo-[acyl-carrier protein]  (intracellular)
   Genes: MetaCyc_GHIC_1530_MONOMER

267. Phosphoenolpyruvate:glycerone phosphotransferase, EC 2.7.1.121
   pyruvate + glycerone phosphate ⇌ glycerone + phosphoenolpyruvate  (intracellular)
   Genes: MetaCyc_GHIC_1621_MONOMER
   KEGG R01012

268. MNXR61613_i, EC 2.7.3.9
   pyruvate + 3'-phospho-L-histidine ⇌ a [protein]-L-histidine + phosphoenolpyruvate  (intracellular)
   Genes: MetaCyc_GHIC_2395_MONOMER or MetaCyc_GHIC_2396_MONOMER

269. MNXR61525_i, EC 2.4.1.129
   undecaprenyldiphosphonato-N-acetyl-(N-acetylglucosaminyl)muramoyl-L-alanyl-gamma-D-glutamyl-L-lysyl-D-alanyl-D-alanine + peptidoglycan ⇌ peptidoglycan + Undecaprenyl diphosphate  (intracellular)
   Genes: MetaCyc_GHIC_2247_MONOMER

270. MNXR64195_i, EC 2.7.8.-
   a prenyl-P-P-GlcNAc-ManNAc-P-Gro-(P-Gro)m-(Glc)n + peptidoglycan ⇌ a peptidoglycan-P-GlcNAc-ManNAc-P-Gro-(P-Gro)m(Glc)n + ditrans,octacis-undecaprenyl phosphate  (intracellular)

271. MNXR36198_i, EC 2.7.8.13
   UDP-N-acetylmuramoyl-L-alanyl-gamma-D-glutamyl-L-lysyl-D-alanyl-D-alanine(3-) + ditrans,octacis-undecaprenyl phosphate ⇌ undecaprenyldiphosphonato-N-acetylmuramoyl-L-alanyl-D-gamma-glutamyl-L-lysyl-D-alanyl-D-alanine + UMP(2-)  (intracellular)
   Genes: MetaCyc_GHIC_2115_MONOMER

272. MNXR62269_i, EC 2.7.8.-
   UDP-N-acetylmuramoyl-L-alanyl-D-glutamyl-6-carboxy-L-lysyl-D-alanyl-D-alanine + trans,octacis-decaprenyl phosphate ⇌ N-acetylmuramoyl-pentapeptide-diphospho-decaprenol + UMP(2-)  (intracellular)
   Genes: MetaCyc_GHIC_2115_MONOMER

273. MNXR62270_i, EC 2.4.1.227
   H(+) + N-acetylglucosamine--N-acetylmuramyl-(pentapeptide) pyrophosphoryl-decaprenol + UDP ⇌ N-acetylmuramoyl-pentapeptide-diphospho-decaprenol + UDP-N-acetyl-alpha-D-glucosamine(2-)  (intracellular)

274. MNXR62354_i, EC 2.4.1.227
   H(+) + N-acetylmuramoyl-L-alanyl-D-glutamyl-L-lysyl-D-alanine-diphosphoundecaprenyl-N-acetylglucosamine + UDP ⇌ N-acetylmuramoyl-L-alanyl-γ-D-glutamyl-L-lysyl- D-alanyl-diphosphoundecaprenol + UDP-N-acetyl-alpha-D-glucosamine(2-)  (intracellular)

275. MNXR37391_i, EC 2.7.8.13
   ditrans,octacis-undecaprenyl phosphate + UDP-N-acetylmuramoyl-L-alanyl-γ-D-glutamyl-L-lysyl-D-alanine ⇌ N-acetylmuramoyl-L-alanyl-γ-D-glutamyl-L-lysyl- D-alanyl-diphosphoundecaprenol + UMP(2-)  (intracellular)

276. UDP-N-acetyl-D-glucosamine:undecaprenyl-phosphate N-acetyl-D-glucosamine phosphotransferase, EC 2.7.8.33
   UDP-N-acetyl-alpha-D-glucosamine(2-) + ditrans,octacis-undecaprenyl phosphate ⇌ N-acetyl-D-glucosaminyldiphospho-ditrans,octacis-undecaprenol + UMP(2-)  (intracellular)
   KEGG R08856

277. MNXR14429_i, EC 3.1.3.2, 3.6.1.29, 3.6.1.5
   H(+) + 2 H(+) + UMP(2-) + 2 phosphate ⇌ UTP (3-) + 2 H2O  (intracellular)

278. UDP-N-acetyl-D-mannosamine:N-acetyl-beta-D-glucosaminyldiphosphoundecaprenol beta-1,4-N-acetylmannosaminyltransferase, EC 2.4.1.187
   H(+) + UDP + N-acetyl-beta-D-mannosaminyl-(1->4)-N-acetyl-D-glucosaminyl undecaprenyl diphosphate ⇌ N-acetyl-D-glucosaminyldiphospho-ditrans,octacis-undecaprenol + UDP-N-acetyl-alpha-D-mannosamine  (intracellular)
   KEGG R05566, R06129

279. MNXR61806_i, EC 3.4.24.32, 3.5.1.28
   H2O + peptidoglycan ⇌ N-acetylmuramate + a peptide  (intracellular)
   Genes: MetaCyc_GHIC_995_MONOMER or MetaCyc_GHIC_1414_MONOMER

280. MNXR61747_i, EC 3.4.11.5
   L-proline + a peptide ⇌ a L-prolyl peptide + H2O  (intracellular)
   Genes: MetaCyc_GHIC_2274_MONOMER or MetaCyc_GHIC_2281_MONOMER or MetaCyc_GHIC_2282_MONOMER

281. MNXR61757_i, EC 3.4.14.5
   H2O + polypeptide ⇌ a peptide + dipeptide  (intracellular)
   Genes: MetaCyc_GHIC_2285_MONOMER

282. MNXR61754_i, EC 3.4.14.11
   H2O + protein polypeptide chain ⇌ a peptide + dipeptide  (intracellular)
   Genes: MetaCyc_GHIC_2285_MONOMER

283. MNXR61746_i, EC 3.4.11.4
   H2O + tripeptide ⇌ an L-amino acid + dipeptide  (intracellular)
   Genes: MetaCyc_GHIC_2283_MONOMER

284. MNXR36926_i, EC 3.4.13.9
   L-proline + an L-amino acid ⇌ a dipeptide with proline at carboxy terminal + H2O  (intracellular)
   Genes: MetaCyc_GHIC_2278_MONOMER or MetaCyc_GHIC_2279_MONOMER

285. MNXR61741_i, EC 3.4.11.-, 3.4.11.13, 3.4.11.22, 3.4.11.23
   H2O + protein polypeptide chain ⇌ an L-amino acid + a peptide  (intracellular)
   Genes: MetaCyc_GHIC_2266_MONOMER or MetaCyc_GHIC_2267_MONOMER or MetaCyc_GHIC_2958_MONOMER or MetaCyc_GHIC_2959_MONOMER

286. MNXR61739_i, EC 3.4.11.1, 3.4.11.14, 3.4.11.16, 3.4.11.9, 3.4.16.5, 3.4.17.1, 3.4.17.18, 3.4.17.19
   H2O + a peptide ⇌ an L-amino acid + a peptide  (intracellular)
   Genes: MetaCyc_GHIC_2266_MONOMER or MetaCyc_GHIC_2267_MONOMER or MetaCyc_GHIC_2958_MONOMER or MetaCyc_GHIC_2959_MONOMER